One subsystem of Path2Models BMID000000140892, a genome-scale metabolic model of Streptococcus pneumoniae (strain 70585): 24 reactions and 37 genes.
The model assigns no subsystems; reactions are grouped by the KEGG pathway of their KEGG reaction, so a group may be only a fragment of its pathway. Arrows are two-way because the pipeline did not curate directions.

- H2O + D-glyceraldehyde 3-phosphate + L-tryptophan zwitterion <=> L-serine + (1S,2R)-1-C-(indol-3-yl)glycerol 3-phosphate(2-) in the intracellular. L-serine hydro-lyase [adding 1-C-(indol-3-yl)glycerol 3-phosphate; L-tryptophan and glyceraldehyde-3-phosphate-forming] (EC 4.2.1.20), encoded by SP70585_1872 or SP70585_1873 or MetaCyc_GH4U_1830_MONOMER or MetaCyc_GH4U_1831_MONOMER. KEGG R02722.
- indole + D-glyceraldehyde 3-phosphate <=> (1S,2R)-1-C-(indol-3-yl)glycerol 3-phosphate(2-) in the intracellular. (1S,2R)-1-C-(indol-3-yl)glycerol 3-phosphate D-glyceraldehyde-3-phosphate-lyase (EC 4.1.2.8, 4.2.1.20), encoded by SP70585_1872 or MetaCyc_GH4U_1830_MONOMER or MetaCyc_GH4U_1831_MONOMER. KEGG R02340.
- H(+) + 1-(2-carboxylatophenylamino)-1-deoxy-D-ribulose 5-phosphate(3-) <=> CO(2) + H2O + (1S,2R)-1-C-(indol-3-yl)glycerol 3-phosphate(2-) in the intracellular. 1-(2-Carboxyphenylamino)-1-deoxy-D-ribulose-5-phosphate carboxy-lyase(cyclizing) (EC 4.1.1.48), encoded by SP70585_1875 or MetaCyc_GH4U_1833_MONOMER. KEGG R03508.
- H(+) + prephenate <=> CO(2) + H2O + keto-phenylpyruvate in the intracellular. prephenate hydro-lyase (decarboxylating; phenylpyruvate-forming) (EC 1.3.1.12, 4.2.1.51, 4.2.1.91), encoded by SP70585_1408 or MetaCyc_GH4U_1375_MONOMER. KEGG R01373.
- H(+) + L-arogenate(1-) <=> CO(2) + H2O + L-phenylalanine in the intracellular. L-arogenate hydro-lyase (decarboxylating; L-phenylalanine-forming) (EC 4.2.1.51, 4.2.1.91), encoded by SP70585_1408. KEGG R00691.
- prephenate + NAD(+) <=> NADH(2-) + CO(2) + 3-(4-hydroxyphenyl)pyruvate in the intracellular. Prephenate:NAD+ oxidoreductase(decarboxylating) (EC 1.3.1.12, 1.3.1.43, 1.3.1.52), encoded by SP70585_1412 or MetaCyc_GH4U_1379_MONOMER. KEGG R01728.
- CO(2) + 3-(4-hydroxyphenyl)pyruvate + NADPH <=> NADP(+) + prephenate in the intracellular. Prephenate:NADP+ oxidoreductase(decarboxylating) (EC 1.3.1.13, 1.3.1.43), encoded by SP70585_1412. KEGG R01730.
- H(+) + NADPH + 3-Dehydroshikimate <=> NADP(+) + shikimate in the intracellular. Shikimate:NADP+ 3-oxidoreductase (EC 1.1.1.25, 1.1.1.282), encoded by SP70585_1415 or MetaCyc_GH4U_1382_MONOMER. KEGG R02413.
- H(+) + 3-phosphoshikimate + ADP <=> ATP + shikimate in the intracellular. ATP:shikimate 3-phosphotransferase (EC 2.7.1.71), encoded by SP70585_1409 or MetaCyc_GH4U_620_MONOMER or MetaCyc_GH4U_1376_MONOMER. KEGG R02412.
- 3-Dehydroshikimate + pyrroloquinoline quinol(3-) <=> pyrroloquinoline quinone + shikimate in the intracellular. Shikimate:pyrroloquinoline-quinone 3-oxidoreductase (EC 1.1.5.8, 1.1.99.25), encoded by SP70585_1415. KEGG R02415.
- H(+) + NADH(2-) + 3-Dehydroshikimate <=> shikimate + NAD(+) in the intracellular. shikimate:NAD+ 3-oxidoreductase (EC 1.1.1.-, 1.1.1.25, 1.1.1.282), encoded by SP70585_1415. KEGG R06847.
- chorismate(2-) <=> prephenate in the intracellular. Chorismate pyruvatemutase (EC 5.4.99.5), encoded by SP70585_1361 or MetaCyc_GH4U_1375_MONOMER. KEGG R01715.
- 2-oxoglutarate + L-tyrosine zwitterion <=> 3-(4-hydroxyphenyl)pyruvate + L-glutamate in the intracellular. L-tyrosine:2-oxoglutarate aminotransferase (EC 2.6.1.1, 2.6.1.5, 2.6.1.57, 2.6.1.9), no gene assigned. KEGG R00734.
- H(+) + anthranilate + pyruvate + L-glutamate <=> chorismate(2-) + L-glutamine zwitterion in the intracellular. Chorismate pyruvate-lyase (amino-accepting) (EC 4.1.3.27), encoded by SP70585_1877 or SP70585_1878 or MetaCyc_GH4U_1836_MONOMER. KEGG R00986.
- chorismate(2-) + phosphate <=> 5-O-(1-carboxylatovinyl)-3-phosphonatoshikimate in the intracellular. 5-O-(1-Carboxyvinyl)-3-phosphoshikimate phosphate-lyase (chorismate-forming) (EC 4.2.3.5), encoded by SP70585_1413 or MetaCyc_GH4U_1380_MONOMER. KEGG R01714.
- 3-phosphoshikimate + phosphoenolpyruvate <=> 5-O-(1-carboxylatovinyl)-3-phosphonatoshikimate + phosphate in the intracellular. Phosphoenolpyruvate:3-phosphoshikimate 5-O-(1-carboxyvinyl)-transferase (EC 2.5.1.19), encoded by SP70585_1410 or MetaCyc_GH4U_1377_MONOMER. KEGG R03460.
- H(+) + anthranilate + H2O + pyruvate <=> NH4(+) + chorismate(2-) in the intracellular. chorismate pyruvate-lyase (amino-accepting; anthranilate-forming) (EC 4.1.3.27), encoded by SP70585_1877 or SP70585_1878. KEGG R00985.
- 2-oxoglutarate + L-phenylalanine <=> keto-phenylpyruvate + L-glutamate in the intracellular. L-Phenylalanine:2-oxoglutarate aminotransferase (EC 2.6.1.1, 2.6.1.24, 2.6.1.42, 2.6.1.5, 2.6.1.57, 2.6.1.58, 2.6.1.60, 2.6.1.7, 2.6.1.9), encoded by MetaCyc_GH4U_1543_MONOMER or MetaCyc_GH4U_95_MONOMER. KEGG R00694.
- H2O + L-tryptophan zwitterion <=> indole + L-serine in the intracellular. L-serine hydro-lyase (adding indole; L-tryptophan-forming) (EC 4.2.1.122, 4.2.1.20), encoded by SP70585_1873 or SP70585_1872 or MetaCyc_GH4U_1830_MONOMER or MetaCyc_GH4U_1831_MONOMER. KEGG R00674.
- H2O + D-erythrose 4-phosphate(2-) + phosphoenolpyruvate <=> 7-phospho-2-dehydro-3-deoxy-D-arabino-heptonate + phosphate in the intracellular. Phosphoenolpyruvate:D-erythrose-4-phosphate C-(1-carboxyvinyl)transferase (phosphate hydrolysing, 2-carboxy-2-oxoethyl-forming) (EC 2.5.1.54, 4.1.2.15), encoded by SP70585_1739 or SP70585_1740 or MetaCyc_GH4U_1700_MONOMER or MetaCyc_GH4U_1699_MONOMER. KEGG R01826.
- (-)-3-dehydroquinate + phosphate <=> 7-phospho-2-dehydro-3-deoxy-D-arabino-heptonate in the intracellular. 2-Dehydro-3-deoxy-D-arabino-heptonate 7-phosphate phosphate-lyase (cyclyzing) (EC 4.2.3.4, 4.6.1.3), encoded by SP70585_1414 or MetaCyc_GH4U_1381_MONOMER. KEGG R03083.
- anthranilate + 5-phosphoribosyl diphosphate <=> diphosphate(3-) + N-(5-phosphonato-beta-D-ribosyl)anthranilate in the intracellular. N-(5-Phospho-D-ribosyl)anthranilate:pyrophosphate phosphoribosyl-transferase (EC 2.4.2.18), encoded by SP70585_1876 or MetaCyc_GH4U_1834_MONOMER. KEGG R01073.
- N-(5-phosphonato-beta-D-ribosyl)anthranilate <=> 1-(2-carboxylatophenylamino)-1-deoxy-D-ribulose 5-phosphate(3-) in the intracellular. N-(5-Phospho-beta-D-ribosyl)anthranilate ketol-isomerase (EC 5.3.1.24), encoded by SP70585_1874 or MetaCyc_GH4U_1832_MONOMER. KEGG R03509.
- H2O + 3-Dehydroshikimate <=> (-)-3-dehydroquinate in the intracellular. 3-Dehydroquinate hydro-lyase (EC 4.2.1.10), encoded by SP70585_1416 or MetaCyc_GH4U_1383_MONOMER. KEGG R03084.

Genes: SP70585_1872, SP70585_1873, MetaCyc_GH4U_1830_MONOMER, MetaCyc_GH4U_1831_MONOMER, SP70585_1739, SP70585_1740, MetaCyc_GH4U_1700_MONOMER, MetaCyc_GH4U_1699_MONOMER, SP70585_1413, MetaCyc_GH4U_1380_MONOMER, SP70585_1875, MetaCyc_GH4U_1833_MONOMER, SP70585_1874, MetaCyc_GH4U_1832_MONOMER, SP70585_1876, MetaCyc_GH4U_1834_MONOMER, SP70585_1877, SP70585_1878, MetaCyc_GH4U_1836_MONOMER, SP70585_1361, MetaCyc_GH4U_1375_MONOMER, SP70585_1408, SP70585_1412, MetaCyc_GH4U_1379_MONOMER, SP70585_1410, MetaCyc_GH4U_1377_MONOMER, SP70585_1409, MetaCyc_GH4U_620_MONOMER, MetaCyc_GH4U_1376_MONOMER, SP70585_1415, MetaCyc_GH4U_1382_MONOMER, SP70585_1416, MetaCyc_GH4U_1383_MONOMER, SP70585_1414, MetaCyc_GH4U_1381_MONOMER, MetaCyc_GH4U_1543_MONOMER, MetaCyc_GH4U_95_MONOMER

Subsystem: Phenylalanine, tyrosine and tryptophan biosynthesis